Metabolite Repair in Achromobacter xylosoxidans
Subsystem of Achromobacter xylosoxidans GCA_034078005.1 (cristalzucsd/Achromobacter_xylosoxidans), a genome-scale metabolic model of Achromobacter xylosoxidans. It holds 8 reactions and 2 genes.
The model file names no subsystems; reactions are grouped by the subsystem or pathway that their identifiers have in BiGG, VMH, KEGG or MetaCyc, so a group may be only a fragment of its pathway.

reaction | equation | compartment | EC | gene rule | PMID
NADHHR: NADH hydratase | H2O + Nicotinamide adenine dinucleotide - reduced → (R)-NADHX | cytoplasm | - | G_WPQ37967__46__1 | -
NADHXE: NADHX epimerase | Adenosine 5'-(3-{5-[(2S)-5-carbamoyl-2-hydroxy-3,4-dihydropyridin-1-yl]-5-deoxy-?-D-ribofuranosyl} dihydrogen diphosphate) ⇌ (R)-NADHX | cytoplasm | - | G_WPQ33416__46__1 | -
NADPHHR: NADPH hydratase | H2O + Nicotinamide adenine dinucleotide phosphate - reduced → (R)-NADPHX | cytoplasm | - | G_WPQ37967__46__1 | -
NADPHXE: NADPHX epimerase | (R)-NADPHX ⇌ (S)-NADPHX | cytoplasm | - | G_WPQ33416__46__1 | -
NADPHXD: NADPHX dehydratase | ADP + (S)-NADPHX → H+ + Phosphate + Nicotinamide adenine dinucleotide phosphate - reduced + AMP | cytoplasm | - | G_WPQ33416__46__1 | -
NADPHHS: NADPH hydratase | H2O + Nicotinamide adenine dinucleotide phosphate - reduced → (S)-NADPHX | cytoplasm | - | G_WPQ37967__46__1 | -
NADHHS: NADH hydratase | H2O + Nicotinamide adenine dinucleotide - reduced → Adenosine 5'-(3-{5-[(2S)-5-carbamoyl-2-hydroxy-3,4-dihydropyridin-1-yl]-5-deoxy-?-D-ribofuranosyl} dihydrogen diphosphate) | cytoplasm | - | G_WPQ37967__46__1 | -
NADHXD: NADHX dehydratase | ADP + Adenosine 5'-(3-{5-[(2S)-5-carbamoyl-2-hydroxy-3,4-dihydropyridin-1-yl]-5-deoxy-?-D-ribofuranosyl} dihydrogen diphosphate) → H+ + Phosphate + Nicotinamide adenine dinucleotide - reduced + AMP | cytoplasm | - | G_WPQ33416__46__1 | -

Genes: G_WPQ37967__46__1, G_WPQ33416__46__1